A KEGG organism pathway
Organism: Paraburkholderia megapolitana (Prokaryotes > Bacteria > Betaproteobacteria > Paraburkholderia)
Genes are placed on KEGG's reference pathway by orthology. The organism may not use every step.

Reaction sequence 1
(1) Pyruvate => (S)-2-Acetolactate. (S)-2-Acetolactate + CO2 <=> 2 Pyruvate (R00226, EC 2.2.1.6). Catalysed by acetolactate synthase I/II/III large subunit: FNZ07_18175, FNZ07_19340, FNZ07_19695, FNZ07_20475, FNZ07_33090; acetolactate synthase I/III small subunit: ilvN (FNZ07_19700).
(2) (S)-2-Acetolactate <=> 3-Hydroxy-3-methyl-2-oxobutanoic acid (R05071, EC 1.1.1.86). Catalysed by ketol-acid reductoisomerase: ilvC (FNZ07_19705).
(3) 3-Hydroxy-3-methyl-2-oxobutanoic acid => (R)-2,3-Dihydroxy-3-methylbutanoate. (R)-2,3-Dihydroxy-3-methylbutanoate + NADP+ <=> 3-Hydroxy-3-methyl-2-oxobutanoic acid + NADPH + H+ (R04440, EC 1.1.1.86). Catalysed by ketol-acid reductoisomerase: ilvC.
  Alternative to steps 2-3: (S)-2-Acetolactate => (R)-2,3-Dihydroxy-3-methylbutanoate. (R)-2,3-Dihydroxy-3-methylbutanoate + NADP+ <=> (S)-2-Acetolactate + NADPH + H+ (R04439, EC 1.1.1.86). Catalysed by ketol-acid reductoisomerase: ilvC.
(4) (R)-2,3-Dihydroxy-3-methylbutanoate => 3-Methyl-2-oxobutanoic acid. (R)-2,3-Dihydroxy-3-methylbutanoate <=> 3-Methyl-2-oxobutanoic acid + H2O (R04441, EC 4.2.1.9). Catalysed by dihydroxy-acid dehydratase: ilvD (FNZ07_09200), ilvD (FNZ07_18625).
(5) 3-Methyl-2-oxobutanoic acid <=> L-Valine. L-Valine + 2-Oxoglutarate <=> 3-Methyl-2-oxobutanoic acid + L-Glutamate (R01214, EC 2.6.1.42). Catalysed by branched-chain amino acid aminotransferase: FNZ07_29995.
(6) New starting compound: 2-Oxobutanoate => (S)-2-Aceto-2-hydroxybutanoate. Pyruvate + 2-Oxobutanoate <=> (S)-2-Aceto-2-hydroxybutanoate + CO2 (R08648, EC 2.2.1.6). Catalysed by acetolactate synthase I/II/III large subunit: FNZ07_18175, FNZ07_19340, FNZ07_19695, FNZ07_20475, FNZ07_33090; acetolactate synthase I/III small subunit: ilvN.
(7) (S)-2-Aceto-2-hydroxybutanoate <=> (R)-3-Hydroxy-3-methyl-2-oxopentanoate (R05069, EC 1.1.1.86). Catalysed by ketol-acid reductoisomerase: ilvC.
(8) (R)-3-Hydroxy-3-methyl-2-oxopentanoate => (R)-2,3-Dihydroxy-3-methylpentanoate. (R)-2,3-Dihydroxy-3-methylpentanoate + NADP+ <=> (R)-3-Hydroxy-3-methyl-2-oxopentanoate + NADPH + H+ (R05068, EC 1.1.1.86). Catalysed by ketol-acid reductoisomerase: ilvC.
(9) (R)-2,3-Dihydroxy-3-methylpentanoate => (S)-3-Methyl-2-oxopentanoic acid. (R)-2,3-Dihydroxy-3-methylpentanoate <=> (S)-3-Methyl-2-oxopentanoic acid + H2O (R05070, EC 4.2.1.9). Catalysed by dihydroxy-acid dehydratase: ilvD.
(10) (S)-3-Methyl-2-oxopentanoic acid <=> L-Isoleucine. L-Isoleucine + 2-Oxoglutarate <=> (S)-3-Methyl-2-oxopentanoic acid + L-Glutamate (R02199, EC 2.6.1.42). Catalysed by branched-chain amino acid aminotransferase: FNZ07_29995.

Reaction sequence 2
(1) L-Aspartate => 4-Phospho-L-aspartate. ATP + L-Aspartate <=> ADP + 4-Phospho-L-aspartate (R00480, EC 2.7.2.4). Catalysed by aspartate kinase: FNZ07_24990.
(2) 4-Phospho-L-aspartate => L-Aspartate 4-semialdehyde. L-Aspartate 4-semialdehyde + Orthophosphate + NADP+ <=> 4-Phospho-L-aspartate + NADPH + H+ (R02291, EC 1.2.1.11). Catalysed by aspartate-semialdehyde dehydrogenase: asd (FNZ07_06105).
(3) L-Aspartate 4-semialdehyde => (2S,4S)-4-Hydroxy-2,3,4,5-tetrahydrodipicolinate. L-Aspartate 4-semialdehyde + Pyruvate <=> (2S,4S)-4-Hydroxy-2,3,4,5-tetrahydrodipicolinate + H2O (R10147, EC 4.3.3.7). Catalysed by 4-hydroxy-tetrahydrodipicolinate synthase: dapA (FNZ07_00025), FNZ07_04270, FNZ07_04510, dapA (FNZ07_08595), FNZ07_09880, dapA (FNZ07_20445), FNZ07_25205.
(4) (2S,4S)-4-Hydroxy-2,3,4,5-tetrahydrodipicolinate => 2,3,4,5-Tetrahydrodipicolinate. 2,3,4,5-Tetrahydrodipicolinate + NAD+ + H2O <=> (2S,4S)-4-Hydroxy-2,3,4,5-tetrahydrodipicolinate + NADH + H+ (R04198, EC 1.17.1.8). Catalysed by 4-hydroxy-tetrahydrodipicolinate reductase: dapB (FNZ07_15925), dapB (FNZ07_23515). Alternatively: 2,3,4,5-Tetrahydrodipicolinate + NADP+ + H2O <=> (2S,4S)-4-Hydroxy-2,3,4,5-tetrahydrodipicolinate + NADPH + H+ (R04199, EC 1.17.1.8). Catalysed by 4-hydroxy-tetrahydrodipicolinate reductase: dapB.
(5) 2,3,4,5-Tetrahydrodipicolinate => N-Succinyl-2-L-amino-6-oxoheptanedioate. Succinyl-CoA + 2,3,4,5-Tetrahydrodipicolinate + H2O <=> CoA + N-Succinyl-2-L-amino-6-oxoheptanedioate (R04365, EC 2.3.1.117). Catalysed by 2,3,4,5-tetrahydropyridine-2,6-dicarboxylate N-succinyltransferase: dapD (FNZ07_24775), FNZ07_27290.
(6) N-Succinyl-2-L-amino-6-oxoheptanedioate => N-Succinyl-LL-2,6-diaminoheptanedioate. N-Succinyl-LL-2,6-diaminoheptanedioate + 2-Oxoglutarate <=> N-Succinyl-2-L-amino-6-oxoheptanedioate + L-Glutamate (R04475, EC 2.6.1.17). Catalysed by acetylornithine/N-succinyldiaminopimelate aminotransferase: FNZ07_29265; N-succinyldiaminopimelate aminotransferase: FNZ07_24770.
(7) N-Succinyl-LL-2,6-diaminoheptanedioate => LL-2,6-Diaminoheptanedioate. N-Succinyl-LL-2,6-diaminoheptanedioate + H2O <=> Succinate + LL-2,6-Diaminoheptanedioate (R02734, EC 3.5.1.18). Catalysed by succinyl-diaminopimelate desuccinylase: dapE (FNZ07_24785).
(8) LL-2,6-Diaminoheptanedioate <=> meso-2,6-Diaminoheptanedioate (R02735, EC 5.1.1.7). Catalysed by diaminopimelate epimerase: dapF (FNZ07_14060).
(9) meso-2,6-Diaminoheptanedioate => L-Lysine. meso-2,6-Diaminoheptanedioate <=> L-Lysine + CO2 (R00451, EC 4.1.1.20). Catalysed by diaminopimelate decarboxylase: lysA (FNZ07_31625).

Reaction sequence 3
(1) 5-Phospho-alpha-D-ribose 1-diphosphate => 1-(5-Phospho-D-ribosyl)-ATP. 1-(5-Phospho-D-ribosyl)-ATP + Diphosphate <=> ATP + 5-Phospho-alpha-D-ribose 1-diphosphate (R01071, EC 2.4.2.17). Catalysed by ATP phosphoribosyltransferase: FNZ07_31410; ATP phosphoribosyltransferase regulatory subunit: FNZ07_25120.
(2) 1-(5-Phospho-D-ribosyl)-ATP => Phosphoribosyl-AMP. 1-(5-Phospho-D-ribosyl)-ATP + H2O <=> Phosphoribosyl-AMP + Diphosphate (R04035, EC 3.6.1.31). Catalysed by phosphoribosyl-ATP pyrophosphohydrolase: FNZ07_31365.
(3) Phosphoribosyl-AMP => 5-(5-Phospho-D-ribosylaminoformimino)-1-(5-phosphoribosyl)-imidazole-4-carboxamide. Phosphoribosyl-AMP + H2O <=> 5-(5-Phospho-D-ribosylaminoformimino)-1-(5-phosphoribosyl)-imidazole-4-carboxamide (R04037, EC 3.5.4.19). Catalysed by phosphoribosyl-AMP cyclohydrolase: hisI (FNZ07_31370).
(4) 5-(5-Phospho-D-ribosylaminoformimino)-1-(5-phosphoribosyl)-imidazole-4-carboxamide <=> N-(5'-Phospho-D-1'-ribulosylformimino)-5-amino-1-(5''-phospho-D-ribosyl)-4-imidazolecarboxamide (R04640, EC 5.3.1.16). Catalysed by phosphoribosylformimino-5-aminoimidazole carboxamide ribotide isomerase: hisA (FNZ07_31380).
(5) N-(5'-Phospho-D-1'-ribulosylformimino)-5-amino-1-(5''-phospho-D-ribosyl)-4-imidazolecarboxamide => D-erythro-1-(Imidazol-4-yl)glycerol 3-phosphate. N-(5'-Phospho-D-1'-ribulosylformimino)-5-amino-1-(5''-phospho-D-ribosyl)-4-imidazolecarboxamide + L-Glutamine <=> D-erythro-1-(Imidazol-4-yl)glycerol 3-phosphate + 1-(5'-Phosphoribosyl)-5-amino-4-imidazolecarboxamide + L-Glutamate (R04558, EC 4.3.2.10). Catalysed by imidazole glycerol-phosphate synthase subunit HisF: hisF (FNZ07_31375); imidazole glycerol-phosphate synthase subunit HisH: hisH (FNZ07_31385).
(6) D-erythro-1-(Imidazol-4-yl)glycerol 3-phosphate => 3-(Imidazol-4-yl)-2-oxopropyl phosphate. D-erythro-1-(Imidazol-4-yl)glycerol 3-phosphate <=> 3-(Imidazol-4-yl)-2-oxopropyl phosphate + H2O (R03457, EC 4.2.1.19). Catalysed by imidazoleglycerol-phosphate dehydratase: hisB (FNZ07_31395).
(7) 3-(Imidazol-4-yl)-2-oxopropyl phosphate => L-Histidinol phosphate. L-Histidinol phosphate + 2-Oxoglutarate <=> 3-(Imidazol-4-yl)-2-oxopropyl phosphate + L-Glutamate (R03243, EC 2.6.1.9). Catalysed by histidinol-phosphate aminotransferase: FNZ07_15525, FNZ07_27985, FNZ07_31400.
(8) L-Histidinol phosphate => L-Histidinol. L-Histidinol phosphate + H2O <=> L-Histidinol + Orthophosphate (R03013, EC 3.1.3.15). Catalysed by histidinol-phosphatase: FNZ07_15140, FNZ07_16400.
(9) L-Histidinol => L-Histidinal. L-Histidinol + NAD+ <=> L-Histidinal + NADH + H+ (R03012, EC 1.1.1.23). Catalysed by histidinol dehydrogenase: hisD (FNZ07_31405).
(10) L-Histidinal => L-Histidine. L-Histidinal + H2O + NAD+ <=> L-Histidine + NADH + H+ (R01163, EC 1.1.1.23). Catalysed by histidinol dehydrogenase: hisD.

Reaction sequence 4
(1) Phosphoenolpyruvate + D-Erythrose 4-phosphate => 2-Dehydro-3-deoxy-D-arabino-heptonate 7-phosphate. Phosphoenolpyruvate + D-Erythrose 4-phosphate + H2O <=> 2-Dehydro-3-deoxy-D-arabino-heptonate 7-phosphate + Orthophosphate (R01826, EC 2.5.1.54). Catalysed by 3-deoxy-7-phosphoheptulonate synthase: FNZ07_03435, FNZ07_04455, aroG (FNZ07_16310), FNZ07_29080.
(2) 2-Dehydro-3-deoxy-D-arabino-heptonate 7-phosphate => 3-Dehydroquinate. 2-Dehydro-3-deoxy-D-arabino-heptonate 7-phosphate <=> 3-Dehydroquinate + Orthophosphate (R03083, EC 4.2.3.4). Catalysed by 3-dehydroquinate synthase: aroB (FNZ07_31580).
(3) 3-Dehydroquinate => 3-Dehydroshikimate. 3-Dehydroquinate <=> 3-Dehydroshikimate + H2O (R03084, EC 4.2.1.10). Catalysed by 3-dehydroquinate dehydratase II: aroQ (FNZ07_30650).
(4) 3-Dehydroshikimate => Shikimate. Shikimate + NADP+ <=> 3-Dehydroshikimate + NADPH + H+ (R02413, EC 1.1.1.25). Catalysed by shikimate dehydrogenase: aroE (FNZ07_30620).
(5) Shikimate => Shikimate 3-phosphate. ATP + Shikimate <=> ADP + Shikimate 3-phosphate (R02412, EC 2.7.1.71). Catalysed by shikimate kinase: FNZ07_31585.
(6) Shikimate 3-phosphate => 5-O-(1-Carboxyvinyl)-3-phosphoshikimate. Phosphoenolpyruvate + Shikimate 3-phosphate <=> Orthophosphate + 5-O-(1-Carboxyvinyl)-3-phosphoshikimate (R03460, EC 2.5.1.19). Catalysed by 3-phosphoshikimate 1-carboxyvinyltransferase: aroA (FNZ07_27975).
(7) 5-O-(1-Carboxyvinyl)-3-phosphoshikimate => Chorismate. 5-O-(1-Carboxyvinyl)-3-phosphoshikimate <=> Chorismate + Orthophosphate (R01714, EC 4.2.3.5). Catalysed by chorismate synthase: aroC (FNZ07_26840).

Reaction sequence 5
(1) Chorismate => Anthranilate. Chorismate + Ammonia <=> Anthranilate + Pyruvate + H2O (R00985, EC 4.1.3.27). Catalysed by anthranilate synthase component I: FNZ07_31035; anthranilate synthase component II: FNZ07_31040. Alternatively: Chorismate + L-Glutamine <=> Anthranilate + Pyruvate + L-Glutamate (R00986, EC 4.1.3.27). Catalysed by anthranilate synthase component I: FNZ07_31035; anthranilate synthase component II: FNZ07_31040.
(2) Anthranilate => N-(5-Phospho-D-ribosyl)anthranilate. N-(5-Phospho-D-ribosyl)anthranilate + Diphosphate <=> Anthranilate + 5-Phospho-alpha-D-ribose 1-diphosphate (R01073, EC 2.4.2.18). Catalysed by anthranilate phosphoribosyltransferase: trpD (FNZ07_31045).
(3) N-(5-Phospho-D-ribosyl)anthranilate <=> 1-(2-Carboxyphenylamino)-1-deoxy-D-ribulose 5-phosphate (R03509, EC 5.3.1.24). Catalysed by phosphoribosylanthranilate isomerase: FNZ07_06120.
(4) 1-(2-Carboxyphenylamino)-1-deoxy-D-ribulose 5-phosphate => Indoleglycerol phosphate. 1-(2-Carboxyphenylamino)-1-deoxy-D-ribulose 5-phosphate <=> Indoleglycerol phosphate + CO2 + H2O (R03508, EC 4.1.1.48). Catalysed by indole-3-glycerol phosphate synthase: trpC (FNZ07_31050).
(5) Indoleglycerol phosphate => L-Tryptophan. L-Serine + Indoleglycerol phosphate <=> L-Tryptophan + D-Glyceraldehyde 3-phosphate + H2O (R02722, EC 4.2.1.20). Catalysed by tryptophan synthase alpha chain: FNZ07_06135; tryptophan synthase beta chain: trpB (FNZ07_06125).

Reaction sequence 6
(1) L-Glutamate => N-Acetyl-L-glutamate. Acetyl-CoA + L-Glutamate <=> CoA + N-Acetyl-L-glutamate (R00259, EC 2.3.1.1). Catalysed by glutamate N-acetyltransferase / amino-acid N-acetyltransferase: argJ (FNZ07_30830); amino-acid N-acetyltransferase: FNZ07_25630.
(2) N-Acetyl-L-glutamate => N-Acetyl-L-glutamate 5-phosphate. ATP + N-Acetyl-L-glutamate <=> ADP + N-Acetyl-L-glutamate 5-phosphate (R02649, EC 2.7.2.8). Catalysed by acetylglutamate kinase: argB (FNZ07_14005).
(3) N-Acetyl-L-glutamate 5-phosphate => N-Acetyl-L-glutamate 5-semialdehyde. N-Acetyl-L-glutamate 5-semialdehyde + Orthophosphate + NADP+ <=> N-Acetyl-L-glutamate 5-phosphate + NADPH + H+ (R03443, EC 1.2.1.38). Catalysed by N-acetyl-gamma-glutamyl-phosphate reductase: argC (FNZ07_32140), argC (FNZ07_32850).
(4) N-Acetyl-L-glutamate 5-semialdehyde => N-Acetylornithine. N-Acetylornithine + 2-Oxoglutarate <=> N-Acetyl-L-glutamate 5-semialdehyde + L-Glutamate (R02283, EC 2.6.1.11). Catalysed by acetylornithine/N-succinyldiaminopimelate aminotransferase: FNZ07_29265.
(5) N-Acetylornithine => L-Ornithine. N-Acetylornithine + H2O <=> Acetate + L-Ornithine (R00669, EC 3.5.1.16). Catalysed by acetylornithine deacetylase: argE (FNZ07_22440). Alternatively: N-Acetylornithine + L-Glutamate <=> L-Ornithine + N-Acetyl-L-glutamate (R02282, EC 2.3.1.35). Catalysed by glutamate N-acetyltransferase / amino-acid N-acetyltransferase: argJ.

Reaction sequence 7
(1) Glycerone phosphate <=> D-Glyceraldehyde 3-phosphate. D-Glyceraldehyde 3-phosphate <=> Glycerone phosphate (R01015, EC 5.3.1.1). Catalysed by triosephosphate isomerase (TIM): FNZ07_19765.
(2) D-Glyceraldehyde 3-phosphate <=> 3-Phospho-D-glyceroyl phosphate. D-Glyceraldehyde 3-phosphate + Orthophosphate + NAD+ <=> 3-Phospho-D-glyceroyl phosphate + NADH + H+ (R01061, EC 1.2.1.12). Catalysed by glyceraldehyde 3-phosphate dehydrogenase (phosphorylating): gap (FNZ07_15910).
(3) 3-Phospho-D-glyceroyl phosphate <=> 3-Phospho-D-glycerate. ATP + 3-Phospho-D-glycerate <=> ADP + 3-Phospho-D-glyceroyl phosphate (R01512, EC 2.7.2.3). Catalysed by phosphoglycerate kinase: FNZ07_29980.
(4) 3-Phospho-D-glycerate <=> 2-Phospho-D-glycerate. 2-Phospho-D-glycerate <=> 3-Phospho-D-glycerate (R01518, EC 5.4.2.11). Catalysed by 2,3-bisphosphoglycerate-dependent phosphoglycerate mutase: gpmA (FNZ07_15260); 2,3-bisphosphoglycerate-dependent phosphoglycerate mutase: FNZ07_16080.
(5) 2-Phospho-D-glycerate <=> Phosphoenolpyruvate. 2-Phospho-D-glycerate <=> Phosphoenolpyruvate + H2O (R00658, EC 4.2.1.11). Catalysed by enolase 1/2/3: FNZ07_25265.
(6) Phosphoenolpyruvate => Pyruvate. ATP + Pyruvate <=> ADP + Phosphoenolpyruvate (R00200, EC 2.7.1.40). Catalysed by pyruvate kinase: pyk (FNZ07_29975).

Reaction sequence 8
(1) L-Aspartate => 4-Phospho-L-aspartate. Reaction R00480 (FNZ07_24990), as in step 1 of reaction sequence 2.
(2) 4-Phospho-L-aspartate => L-Aspartate 4-semialdehyde. Reaction R02291 (asd), as in step 2 of reaction sequence 2.
(3) L-Aspartate 4-semialdehyde => L-Homoserine. L-Homoserine + NAD+ <=> L-Aspartate 4-semialdehyde + NADH + H+ (R01773, EC 1.1.1.3). Catalysed by homoserine dehydrogenase: FNZ07_22160. Alternatively: L-Homoserine + NADP+ <=> L-Aspartate 4-semialdehyde + NADPH + H+ (R01775, EC 1.1.1.3). Catalysed by homoserine dehydrogenase: FNZ07_22160.
(4) L-Homoserine => O-Phospho-L-homoserine. ATP + L-Homoserine <=> ADP + O-Phospho-L-homoserine (R01771, EC 2.7.1.39). Catalysed by phosphoserine / homoserine phosphotransferase: thrH (FNZ07_22870); homoserine kinase type II: FNZ07_06420.
(5) O-Phospho-L-homoserine => L-Threonine. O-Phospho-L-homoserine + H2O <=> L-Threonine + Orthophosphate (R01466, EC 4.2.3.1). Catalysed by threonine synthase: FNZ07_22165.

Reaction sequence 9
(1) D-Fructose 6-phosphate + D-Glyceraldehyde 3-phosphate <=> D-Erythrose 4-phosphate + D-Xylulose 5-phosphate (R01067, EC 2.2.1.1). Catalysed by transketolase: tkt (FNZ07_09825), tkt (FNZ07_15905).
(2) D-Erythrose 4-phosphate + D-Fructose 6-phosphate <=> Sedoheptulose 7-phosphate + D-Glyceraldehyde 3-phosphate. Sedoheptulose 7-phosphate + D-Glyceraldehyde 3-phosphate <=> D-Erythrose 4-phosphate + D-Fructose 6-phosphate (R08575, EC 2.2.1.2). Catalysed by transaldolase: tal (FNZ07_19240).
(3) Sedoheptulose 7-phosphate + D-Glyceraldehyde 3-phosphate <=> D-Ribose 5-phosphate + D-Xylulose 5-phosphate (R01641, EC 2.2.1.1). Catalysed by transketolase: tkt.
(4) D-Xylulose 5-phosphate <=> D-Ribulose 5-phosphate. D-Ribulose 5-phosphate <=> D-Xylulose 5-phosphate (R01529, EC 5.1.3.1). Catalysed by ribulose-phosphate 3-epimerase: FNZ07_31025.
(5) D-Ribulose 5-phosphate <=> D-Ribose 5-phosphate. D-Ribose 5-phosphate <=> D-Ribulose 5-phosphate (R01056, EC 5.3.1.6). Catalysed by ribose 5-phosphate isomerase A: rpiA (FNZ07_21705).

Reaction sequence 10
(1) 3-Phospho-D-glycerate <=> 3-Phosphonooxypyruvate. 3-Phospho-D-glycerate + NAD+ <=> 3-Phosphonooxypyruvate + NADH + H+ (R01513, EC 1.1.1.95). Catalysed by D-3-phosphoglycerate dehydrogenase / 2-oxoglutarate reductase: FNZ07_13825, FNZ07_18355, FNZ07_29155.
(2) 3-Phosphonooxypyruvate <=> O-Phospho-L-serine. O-Phospho-L-serine + 2-Oxoglutarate <=> 3-Phosphonooxypyruvate + L-Glutamate (R04173, EC 2.6.1.52). Catalysed by phosphoserine aminotransferase: serC (FNZ07_23015), serC (FNZ07_27995), serC (FNZ07_30235).
(3) O-Phospho-L-serine => L-Serine. O-Phospho-L-serine + H2O <=> L-Serine + Orthophosphate (R00582, EC 3.1.3.3). Catalysed by phosphoserine phosphatase: serB (FNZ07_19565), serB (FNZ07_22375); phosphoserine / homoserine phosphotransferase: thrH.

Reaction sequence 11
(1) Chorismate <=> Prephenate (R01715, EC 5.4.99.5). Catalysed by chorismate mutase: FNZ07_28315; chorismate mutase / prephenate dehydratase: FNZ07_10065, pheA (FNZ07_27990), pheA (FNZ07_29025).
(2) Prephenate => Phenylpyruvate. Prephenate <=> Phenylpyruvate + H2O + CO2 (R01373, EC 4.2.1.51, 4.2.1.91). Catalysed by cyclohexadienyl dehydratase: FNZ07_33140; chorismate mutase / prephenate dehydratase: FNZ07_10065, pheA.
(3) Phenylpyruvate => L-Phenylalanine. L-Phenylalanine + 2-Oxoglutarate <=> Phenylpyruvate + L-Glutamate (R00694, EC 2.6.1.1, 2.6.1.57, 2.6.1.9). Catalysed by aspartate aminotransferase: FNZ07_05575; histidinol-phosphate aminotransferase: FNZ07_15525, FNZ07_27985, FNZ07_31400; aromatic-amino-acid transaminase: FNZ07_20055.

Reaction sequence 12
(1) Chorismate => Prephenate. Reaction R01715 (FNZ07_28315, FNZ07_10065, pheA), as in step 1 of reaction sequence 11.
(2) Prephenate => 3-(4-Hydroxyphenyl)pyruvate. Prephenate + NAD+ <=> 3-(4-Hydroxyphenyl)pyruvate + CO2 + NADH + H+ (R01728, EC 1.3.1.12). Catalysed by prephenate dehydrogenase: FNZ07_27980.
(3) 3-(4-Hydroxyphenyl)pyruvate => L-Tyrosine. L-Tyrosine + 2-Oxoglutarate <=> 3-(4-Hydroxyphenyl)pyruvate + L-Glutamate (R00734, EC 2.6.1.1, 2.6.1.57, 2.6.1.9). Catalysed by aspartate aminotransferase: FNZ07_05575; histidinol-phosphate aminotransferase: FNZ07_15525, FNZ07_27985, FNZ07_31400; aromatic-amino-acid transaminase: FNZ07_20055.

Reaction sequence 13
(1) Oxaloacetate + Acetyl-CoA => Citrate. Citrate + CoA <=> Acetyl-CoA + H2O + Oxaloacetate (R00351, EC 2.3.3.1, 2.3.3.5). Catalysed by citrate synthase: gltA (FNZ07_00770), gltA (FNZ07_06065), FNZ07_11870, FNZ07_20435, FNZ07_29485; 2-methylcitrate synthase: prpC (FNZ07_06020), prpC (FNZ07_10640).
(2) Citrate => Isocitrate. Citrate <=> cis-Aconitate + H2O (R01325, EC 4.2.1.3). Catalysed by aconitate hydratase: acnA (FNZ07_03160), acnA (FNZ07_06005). Then: Isocitrate <=> cis-Aconitate + H2O (R01900, EC 4.2.1.3). Catalysed by aconitate hydratase: acnA. Alternatively: Citrate <=> Isocitrate (R01324, EC 4.2.1.3). Catalysed by aconitate hydratase: acnA.
(3) Isocitrate => 2-Oxoglutarate. Isocitrate + NADP+ <=> Oxalosuccinate + NADPH + H+ (R01899, EC 1.1.1.42). Catalysed by isocitrate dehydrogenase: FNZ07_29420. Then: Oxalosuccinate <=> 2-Oxoglutarate + CO2 (R00268, EC 1.1.1.42). Catalysed by isocitrate dehydrogenase: FNZ07_29420. Alternatively: Isocitrate + NADP+ <=> 2-Oxoglutarate + CO2 + NADPH + H+ (R00267, EC 1.1.1.42). Catalysed by isocitrate dehydrogenase: FNZ07_29420.

Reaction sequence 14
(1) L-Glutamate => L-Glutamyl 5-phosphate. ATP + L-Glutamate <=> ADP + L-Glutamyl 5-phosphate (R00239, EC 2.7.2.11). Catalysed by glutamate 5-kinase: FNZ07_30755.
(2) L-Glutamyl 5-phosphate => L-Glutamate 5-semialdehyde. L-Glutamate 5-semialdehyde + Orthophosphate + NADP+ <=> L-Glutamyl 5-phosphate + NADPH + H+ (R03313, EC 1.2.1.41). Catalysed by glutamate-5-semialdehyde dehydrogenase: FNZ07_15955.
(3) L-Glutamate 5-semialdehyde => (S)-1-Pyrroline-5-carboxylate. L-Glutamate 5-semialdehyde <=> (S)-1-Pyrroline-5-carboxylate + H2O (R03314). Non-enzymatic.
(4) (S)-1-Pyrroline-5-carboxylate => L-Proline. L-Proline + NADP+ <=> (S)-1-Pyrroline-5-carboxylate + NADPH + H+ (R01251, EC 1.5.1.2). Catalysed by pyrroline-5-carboxylate reductase: FNZ07_16275.

Reaction sequence 15
(1) Carbamoyl phosphate + L-Ornithine => L-Citrulline. Carbamoyl phosphate + L-Ornithine <=> Orthophosphate + L-Citrulline (R01398, EC 2.1.3.3). Catalysed by ornithine carbamoyltransferase: argF (FNZ07_29645).
(2) L-Citrulline + L-Aspartate => N-(L-Arginino)succinate. ATP + L-Citrulline + L-Aspartate <=> AMP + Diphosphate + N-(L-Arginino)succinate (R01954, EC 6.3.4.5). Catalysed by argininosuccinate synthase: argG (FNZ07_08395).
(3) N-(L-Arginino)succinate => L-Arginine + Fumarate. N-(L-Arginino)succinate <=> Fumarate + L-Arginine (R01086, EC 4.3.2.1). Catalysed by argininosuccinate lyase: argH (FNZ07_12425), argH (FNZ07_18810).

Reaction sequence 16 (genes listed for only part of it)
(1) L-Aspartate => 4-Phospho-L-aspartate. Reaction R00480 (FNZ07_24990), as in step 1 of reaction sequence 2.
(2) 4-Phospho-L-aspartate => L-Aspartate 4-semialdehyde. Reaction R02291 (asd), as in step 2 of reaction sequence 2.
(3) L-Aspartate 4-semialdehyde => L-Homoserine. Reaction R01773 (FNZ07_22160), as in step 3 of reaction sequence 8. Alternatively: Reaction R01775 (FNZ07_22160), as in step 3 of reaction sequence 8.
(4) L-Homoserine => O-Succinyl-L-homoserine. Succinyl-CoA + L-Homoserine <=> CoA + O-Succinyl-L-homoserine (R01777, EC 2.3.1.46). Catalysed by homoserine O-acetyltransferase/O-succinyltransferase: FNZ07_04690, FNZ07_13990.
(5) O-Succinyl-L-homoserine => L-Cystathionine. Reaction R03260. No gene is listed for this step.
(6) From the product of step 3: L-Homoserine => O-Phospho-L-homoserine. Reaction R01771 (thrH, FNZ07_06420), as in step 4 of reaction sequence 8.
(7) O-Phospho-L-homoserine => L-Cystathionine. Reaction R13363. No gene is listed for this step.
(8) L-Cystathionine => L-Homocysteine. L-Cystathionine + H2O <=> L-Homocysteine + Ammonia + Pyruvate (R01286, EC 4.4.1.13). Catalysed by cysteine-S-conjugate beta-lyase: metC (FNZ07_12235), FNZ07_22370; cysteine-S-conjugate beta-lyase: FNZ07_03455.
(9) L-Homocysteine => L-Methionine. 5-Methyltetrahydrofolate + L-Homocysteine <=> Tetrahydrofolate + L-Methionine (R00946, EC 2.1.1.13). Catalysed by 5-methyltetrahydrofolate--homocysteine methyltransferase: metH (FNZ07_14975), FNZ07_14980. Alternatively: 5-Methyltetrahydropteroyltri-L-glutamate + L-Homocysteine <=> Tetrahydropteroyltri-L-glutamate + L-Methionine (R04405, EC 2.1.1.14). Catalysed by 5-methyltetrahydropteroyltriglutamate--homocysteine methyltransferase: metE (FNZ07_28905), metE (FNZ07_28915).

Reaction sequence 17 (genes listed for only part of it)
(1) Pyruvate => (R)-2-Methylmalate. Reaction R07399. No gene is listed for this step.
(2) (R)-2-Methylmalate => 2-Methylmaleate. (R)-2-Methylmalate <=> 2-Methylmaleate + H2O (R03896, EC 4.2.1.35). Catalysed by 3-isopropylmalate/(R)-2-methylmalate dehydratase large subunit: leuC (FNZ07_05165), leuC (FNZ07_06085); 3-isopropylmalate/(R)-2-methylmalate dehydratase small subunit: leuD (FNZ07_05170), leuD (FNZ07_06095).
(3) 2-Methylmaleate => D-erythro-3-Methylmalate. 2-Methylmaleate + H2O <=> D-erythro-3-Methylmalate (R03898, EC 4.2.1.35). Catalysed by 3-isopropylmalate/(R)-2-methylmalate dehydratase large subunit: leuC; 3-isopropylmalate/(R)-2-methylmalate dehydratase small subunit: leuD.
(4) D-erythro-3-Methylmalate => 2-Oxobutanoate. 2-Oxobutanoate + CO2 + NADH + H+ <=> D-erythro-3-Methylmalate + NAD+ (R00994, EC 1.1.1.85). Catalysed by 3-isopropylmalate dehydrogenase: leuB (FNZ07_06100).

Further reactions
  N-Acetyl-L-citrulline => L-Citrulline. N-Acetyl-L-citrulline + H2O <=> Acetate + L-Citrulline (R09107, EC 3.5.1.16). Catalysed by acetylornithine deacetylase: argE.
  L-Threonine => 2-Oxobutanoate. L-Threonine <=> 2-Oxobutanoate + Ammonia (R00996, EC 4.3.1.19). Catalysed by threonine dehydratase: FNZ07_05510, FNZ07_22435, ilvA (FNZ07_30600); L-serine/L-threonine ammonia-lyase: FNZ07_21170.
  L-Methionine => S-Adenosyl-L-methionine. Orthophosphate + Diphosphate + S-Adenosyl-L-methionine <=> ATP + L-Methionine + H2O (R00177, EC 2.5.1.6). Catalysed by S-adenosylmethionine synthetase: FNZ07_14070.
  S-Adenosyl-L-homocysteine => S-Ribosyl-L-homocysteine. S-Adenosyl-L-homocysteine + H2O <=> S-Ribosyl-L-homocysteine + Adenine (R00194, EC 3.2.2.9). Catalysed by adenosylhomocysteine nucleosidase: FNZ07_26945.
  L-Arginine => L-Ornithine + Urea. L-Arginine + H2O <=> L-Ornithine + Urea (R00551, EC 3.5.3.1). Catalysed by arginase: FNZ07_00140.
  D-arabino-Hex-3-ulose 6-phosphate <=> D-Fructose 6-phosphate (R05339, EC 5.3.1.27). Catalysed by 6-phospho-3-hexuloisomerase: FNZ07_17940.
  D-Fructose 1,6-bisphosphate <=> D-Glyceraldehyde 3-phosphate. D-Fructose 1,6-bisphosphate <=> Glycerone phosphate + D-Glyceraldehyde 3-phosphate (R01068, EC 4.1.2.13). Catalysed by fructose-bisphosphate aldolase, class I: FNZ07_00945; fructose-bisphosphate aldolase, class II: FNZ07_29970.
  Prephenate => L-Arogenate. Oxaloacetate + L-Arogenate <=> L-Aspartate + Prephenate (R01731, EC 2.6.1.57). Catalysed by aromatic-amino-acid transaminase: FNZ07_20055.
  L-Arogenate => L-Phenylalanine. L-Arogenate <=> L-Phenylalanine + H2O + CO2 (R00691, EC 4.2.1.51, 4.2.1.91). Catalysed by cyclohexadienyl dehydratase: FNZ07_33140; chorismate mutase / prephenate dehydratase: FNZ07_10065, pheA.
  L-Serine => O-Acetyl-L-serine. L-Serine + Acetyl-CoA <=> O-Acetyl-L-serine + CoA (R00586, EC 2.3.1.30). Catalysed by serine O-acetyltransferase: FNZ07_07595, FNZ07_08680, cysE (FNZ07_25035).
  D-Ribose 5-phosphate => 5-Phospho-alpha-D-ribose 1-diphosphate. ATP + D-Ribose 5-phosphate <=> AMP + 5-Phospho-alpha-D-ribose 1-diphosphate (R01049, EC 2.7.6.1). Catalysed by ribose-phosphate pyrophosphokinase: FNZ07_15540.
  L-Aspartate 4-semialdehyde => L-2,4-Diaminobutanoate. L-Glutamate + L-Aspartate 4-semialdehyde <=> 2-Oxoglutarate + L-2,4-Diaminobutanoate (R06977, EC 2.6.1.76). Catalysed by diaminobutyrate-2-oxoglutarate transaminase: ectB (FNZ07_19525), FNZ07_22635.
  3-Methyl-2-oxobutanoic acid => alpha-Isopropylmalate. alpha-Isopropylmalate + CoA <=> Acetyl-CoA + 3-Methyl-2-oxobutanoic acid + H2O (R01213, EC 2.3.3.13). Catalysed by 2-isopropylmalate synthase: leuA (FNZ07_03290), FNZ07_19720.
  alpha-Isopropylmalate => (2R,3S)-3-Isopropylmalate. (2R,3S)-3-Isopropylmalate <=> alpha-Isopropylmalate (R10170, EC 4.2.1.33). Catalysed by 3-isopropylmalate/(R)-2-methylmalate dehydratase large subunit: leuC; 3-isopropylmalate/(R)-2-methylmalate dehydratase small subunit: leuD.
  (2R,3S)-3-Isopropylmalate => 4-Methyl-2-oxopentanoate. (2R,3S)-3-Isopropylmalate + NAD+ <=> 4-Methyl-2-oxopentanoate + CO2 + NADH + H+ (R10052, EC 1.1.1.85). Catalysed by 3-isopropylmalate dehydrogenase: leuB.
  L-Aspartate <=> Oxaloacetate. L-Aspartate + 2-Oxoglutarate <=> Oxaloacetate + L-Glutamate (R00355, EC 2.6.1.1). Catalysed by aspartate aminotransferase: FNZ07_05575.
  L-Aspartate => L-Asparagine. ATP + L-Aspartate + L-Glutamine + H2O <=> AMP + Diphosphate + L-Asparagine + L-Glutamate (R00578, EC 6.3.5.4). Catalysed by asparagine synthase (glutamine-hydrolysing): FNZ07_04185.
  L-Glutamate => L-Glutamine. ATP + L-Glutamate + Ammonia <=> ADP + Orthophosphate + L-Glutamine (R00253, EC 6.3.1.2). Catalysed by glutamine synthetase: FNZ07_01320, FNZ07_11810, glnA (FNZ07_25595).
  L-Glutamine => L-Glutamate. 2 L-Glutamate + NADP+ <=> L-Glutamine + 2-Oxoglutarate + NADPH + H+ (R00114, EC 1.4.1.13). Catalysed by glutamate synthase (NADPH) large chain: FNZ07_31555; glutamate synthase (NADPH) small chain: FNZ07_31550.
  L-Threonine <=> Glycine. L-Threonine <=> Glycine + Acetaldehyde (R00751, EC 4.1.2.48). Catalysed by threonine aldolase: ltaE (FNZ07_02245).
  Glycine <=> L-Serine. 5,10-Methylenetetrahydrofolate + Glycine + H2O <=> Tetrahydrofolate + L-Serine (R00945, EC 2.1.2.1). Catalysed by glycine hydroxymethyltransferase: FNZ07_10350, FNZ07_16605.
  L-Serine => Pyruvate. L-Serine <=> Pyruvate + Ammonia (R00220, EC 4.3.1.17, 4.3.1.19). Catalysed by L-serine dehydratase: FNZ07_10075, FNZ07_33085; threonine dehydratase: FNZ07_05510, FNZ07_22435, ilvA; L-serine/L-threonine ammonia-lyase: FNZ07_21170.
  L-Ornithine => L-Proline. L-Ornithine <=> L-Proline + Ammonia (R00671, EC 4.3.1.12). Catalysed by ornithine cyclodeaminase: FNZ07_03115, FNZ07_12515.
  2-Oxoglutarate <=> L-Glutamate. L-Alanine + 2-Oxoglutarate <=> Pyruvate + L-Glutamate (R00258, EC 2.6.1.2). Catalysed by alanine-synthesizing transaminase: FNZ07_22155.
  (S)-1-Pyrroline-5-carboxylate => L-Proline. L-Proline + NAD+ <=> (S)-1-Pyrroline-5-carboxylate + NADH + H+ (R01248, EC 1.5.1.2). Catalysed by pyrroline-5-carboxylate reductase: FNZ07_16275.
  O-Acetyl-L-serine => S-Sulfo-L-cysteine. O-Acetyl-L-serine + Thiosulfate <=> S-Sulfo-L-cysteine + Acetate (R03132, EC 2.5.1.144). Catalysed by S-sulfo-L-cysteine synthase (O-acetyl-L-serine-dependent): cysM (FNZ07_27925).
  L-Histidinol => L-Histidine. L-Histidinol + 2 NAD+ + H2O <=> L-Histidine + 2 NADH + 2 H+ (R01158, EC 1.1.1.23). Catalysed by histidinol dehydrogenase: hisD.
  L-Leucine <=> 4-Methyl-2-oxopentanoate. L-Leucine + 2-Oxoglutarate <=> 4-Methyl-2-oxopentanoate + L-Glutamate (R01090, EC 2.6.1.42). Catalysed by branched-chain amino acid aminotransferase: FNZ07_29995.

The pathway described above: Biosynthesis of amino acids - Paraburkholderia megapolitana
KEGG pathway pmeg01230
Class: Pathway map

Modules complete in this genome
  Valine/isoleucine biosynthesis, pyruvate => valine / 2-oxobutanoate => isoleucine (M00019)
  Serine biosynthesis, glycerate-3P => serine (M00020)
  Shikimate pathway, phosphoenolpyruvate + erythrose-4P => chorismate (M00022)
  Tryptophan biosynthesis, chorismate => tryptophan (M00023)
  Phenylalanine biosynthesis, chorismate => phenylpyruvate => phenylalanine (M00024)
  Tyrosine biosynthesis, chorismate => HPP => tyrosine (M00025)
  Histidine biosynthesis, PRPP => histidine (M00026)
  Ornithine biosynthesis, glutamate => ornithine (M00028)
  Citrate cycle, first carbon oxidation, oxaloacetate => 2-oxoglutarate (M00010)
  Glycolysis, core module involving three-carbon compounds (M00002)
  PRPP biosynthesis, ribose-5P => PRPP (M00005)
  Pentose phosphate pathway, non-oxidative phase, fructose-6P => ribose-5P (M00007)
  Proline biosynthesis, glutamate => proline (M00015)
  Lysine biosynthesis, succinyl-DAP pathway, aspartate => lysine (M00016)
  Threonine biosynthesis, aspartate => homoserine => threonine (M00018)
  Isoleucine biosynthesis, threonine => 2-oxobutanoate => isoleucine (M00570)
  Leucine biosynthesis, 2-oxoisovalerate => 2-oxoisocaproate (M00432)
  Arginine biosynthesis, ornithine => arginine (M00844)
